One subsystem of Path2Models BMID000000141876, a genome-scale metabolic model of Mycoplasma agalactiae (strain PG2): 7 reactions and 8 genes.
The model assigns no subsystems; reactions are grouped by the KEGG pathway of their KEGG reaction, so a group may be only a fragment of its pathway. Arrows are two-way because the pipeline did not curate directions.

reaction | equation | compartment | EC | gene rule | PMID
triacylglycerol acylhydrolase | H2O + a triacylglycerol <-> H(+) + 1,2-diacyl-sn-glycerol + fatty acid anion | intracellular | 3.1.1.3, 3.1.1.34, 3.1.1.79 | MAG_RS00765 | -
1,2-diacyl-sn-glycerol acylhydrolase | H2O + 1,2-diacyl-sn-glycerol <-> H(+) + a monoacylglycerol + fatty acid anion | intracellular | 3.1.1.-, 3.1.1.3, 3.1.1.79 | MAG_RS00765 | -
acyl-CoA:1,2-diacyl-sn-glycerol O-acyltransferase | CoA + a triacylglycerol <-> acyl-CoA + 1,2-diacyl-sn-glycerol | intracellular | 2.3.1.20 | MAG_RS00765 | -
acyl-CoA:1-acyl-sn-glycerol-3-phosphate 2-O-acyltransferase | a 1,2-diacylglycerol-3-phosphate + CoA <-> 1-acyl-sn-glycerol 3-phosphate + acyl-CoA | intracellular | 2.3.1.51 | MAG_RS03685 or MetaCyc_GC0J_836_MONOMER | -
acyl-CoA:sn-glycerol-3-phosphate 1-O-acyltransferase | CoA + 1-acyl-sn-glycerol 3-phosphate <-> acyl-CoA + sn-glycerol 3-phosphate(2-) | intracellular | 2.3.1.15 | plsY or plsX or MetaCyc_GC0J_408_MONOMER | -
ATP:glycerol 3-phosphotransferase | H(+) + sn-glycerol 3-phosphate(2-) + ADP <-> ATP + alditol | intracellular | 2.7.1.30 | glpK or MetaCyc_GC0J_469_MONOMER | -
sn-glycerol-3-phosphate phosphohydrolase | H2O + sn-glycerol 3-phosphate(2-) <-> alditol + phosphate | intracellular | 3.1.3.21 | glpK | -

Genes: MAG_RS00765, MAG_RS03685, MetaCyc_GC0J_836_MONOMER, plsY, plsX, MetaCyc_GC0J_408_MONOMER, glpK, MetaCyc_GC0J_469_MONOMER

Subsystem: Glycerolipid metabolism